A KEGG organism pathway
Organism: Streptomyces sp. PBH53 (Prokaryotes > Bacteria > Actinomycetota > Streptomyces)
Genes are placed on KEGG's reference pathway by orthology. The organism may not use every step.

[Reaction sequence 1 (genes listed for only part of it)]
1. D-Glucose 1-phosphate => dTDP-glucose. dTTP + D-Glucose 1-phosphate <=> Diphosphate + dTDP-glucose (R02328, EC 2.7.7.24). Catalysed by glucose-1-phosphate thymidylyltransferase: QR97_38810.
2. dTDP-glucose => dTDP-4-oxo-6-deoxy-D-glucose. dTDP-glucose <=> dTDP-4-oxo-6-deoxy-D-glucose + H2O (R06513, EC 4.2.1.46). Catalysed by dTDP-glucose 4,6-dehydratase: QR97_28590.
3. dTDP-4-oxo-6-deoxy-D-glucose => dTDP-4-dehydro-beta-L-rhamnose. Reaction R06514. No gene is listed for this step.
4. dTDP-4-dehydro-beta-L-rhamnose => dTDP-L-rhamnose. Reaction R02777. No gene is listed for this step.

[Further reactions]
D-Glucose 1-phosphate <=> D-Glucose 6-phosphate (R08639, EC 5.4.2.2). Catalysed by phosphoglucomutase: QR97_36175.
D-Glucose 6-phosphate <=> 1D-myo-Inositol 3-phosphate (R07324, EC 5.5.1.4). Catalysed by myo-inositol-1-phosphate synthase: QR97_04185.
1D-myo-Inositol 3-phosphate => myo-Inositol. 1D-myo-Inositol 3-phosphate + H2O <=> myo-Inositol + Orthophosphate (R01187, EC 3.1.3.25). Catalysed by myo-inositol-1(or 4)-monophosphatase: QR97_23665.
myo-Inositol => 2,4,6/3,5-Pentahydroxycyclohexanone. myo-Inositol + NAD+ <=> 2,4,6/3,5-Pentahydroxycyclohexanone + NADH + H+ (R01183, EC 1.1.1.18). Catalysed by myo-inositol 2-dehydrogenase / D-chiro-inositol 1-dehydrogenase: QR97_28330, QR97_32295, QR97_34980.
D-Glucose => D-Glucose 6-phosphate. ATP + D-Glucose <=> ADP + D-Glucose 6-phosphate (R00299, EC 2.7.1.2). Catalysed by glucokinase: QR97_15665, QR97_29120, QR97_32320, QR97_32585.

The pathway described above: Streptomycin biosynthesis - Streptomyces sp. PBH53
KEGG pathway stpb00521
Class: Metabolism > Biosynthesis of other secondary metabolites
